Cardiolipin Biosynthesis CL(14:0/a-15:0/a-17:0/i-22:0) (SMP0299745)

Organism: Mus musculus
Category: Metabolite Pathway / Metabolic

Description:
Cardiolipin (CL) is an important component of the inner mitochondrial membrane where it constitutes about 20% of the total lipid composition. It is essential for the optimal function of numerous enzymes that are involved in mitochondrial energy metabolism (Wikipedia). Cardiolipin biosynthesis occurs mainly in the mitochondria, but there also exists an alternative synthesis route for CDP-diacylglycerol that takes place in the endoplasmic reticulum. This second route may supplement this pathway. All membrane-localized enzymes are coloured dark green in the image. First, dihydroxyacetone phosphate (or glycerone phosphate) from glycolysis is used by the cytosolic enzyme glycerol-3-phosphate dehydrogenase [NAD(+)] to synthesize sn-glycerol 3-phosphate. Second, the mitochondrial outer membrane enzyme glycerol-3-phosphate acyltransferase esterifies an acyl-group to the sn-1 position of sn-glycerol 3-phosphate to form 1-acyl-sn-glycerol 3-phosphate (lysophosphatidic acid or LPA). Third, the enzyme 1-acyl-sn-glycerol-3-phosphate acyltransferase converts LPA into phosphatidic acid (PA or 1,2-diacyl-sn-glycerol 3-phosphate) by esterifying an acyl-group to the sn-2 position of the glycerol backbone. PA is then transferred to the inner mitochondrial membrane to continue cardiolipin synthesis. Fourth, magnesium-dependent phosphatidate cytidylyltransferase catalyzes the conversion of PA into CDP-diacylglycerol. Fifth, CDP-diacylglycerol--glycerol-3-phosphate 3-phosphatidyltransferase synthesizes phosphatidylglycerophosphate (PGP). Sixth, phosphatidylglycerophosphatase and protein-tyrosine phosphatase dephosphorylates PGP to form phosphatidylglycerol (PG). Last, cardiolipin synthase catalyzes the synthesis of cardiolipin by transferring a phosphatidyl group from a second CDP-diacylglycerol to PG. It requires a divalent metal cation cofactor.

References:
PMID 3027100, PMID 3755721, PMID 3015943, PMID 1721057, PMID 16682971, PMID 16141072